Methionine and cysteine metabolism in Pantoea agglomerans 299R
Subsystem of AGORA2 Pantoea agglomerans 299R, a genome-scale metabolic model of Pantoea agglomerans 299R, version 2.01. It holds 23 reactions and 21 genes.
Reactions are grouped by the subsystem they have in other AGORA2 strains.

1. 2-Hydroxy-3-keto-5-methylthiopentenyl-1-phosphate isomerase, EC 5.3.2.5
   2-Hydroxy-3-keto-5-methylthiopentenyl-1-phosphate → 2,3-diketo-5-methylthio-1-phosphopentane  (cytoplasm)
   Genes: F385_RS12865

2. Acireductone Synthase (Homo Sapiens)
   2,3-diketo-5-methylthio-1-phosphopentane + Water → 1,2-Dihydroxy-5-(Methylthio)Pent-1-En-3-One + proton + hydrogenphosphate  (cytoplasm)
   Genes: F385_RS12865

3. Acireductone Dixoygenase 1 (Homo Sapiens)
   1,2-Dihydroxy-5-(Methylthio)Pent-1-En-3-One + O2 → 2-keto-4-methylthiobutyrate + Formate + proton  (cytoplasm)
   Genes: F385_RS12870

4. 2-keto-4-methylthiobutyrate transamination, EC 2.6.1.5, 2.6.1.57
   2-keto-4-methylthiobutyrate + L-glutamate → 2-Oxoglutarate + L-methionine  (cytoplasm)
   Genes: F385_RS12855

5. Methionine Adenosyltransferase, EC 2.5.1.6
   ATP + Water + L-methionine → S-Adenosyl-L-methionine + hydrogenphosphate + Diphosphate  (cytoplasm)
   Genes: F385_RS15125

6. Methyltransferase, EC 2.1.1.-
   5 Methyltetrahydropteroyltri L glutamate + S-Adenosyl-L-homocysteine + proton ⇌ S-Adenosyl-L-methionine + Tetrahydropteroyltri L glutamate  (cytoplasm)
   Genes: F385_RS10335

7. homocysteine S-methyltransferase, EC 2.1.1.10
   S-Adenosyl-L-methionine + L-homocysteine → S-Adenosyl-L-homocysteine + proton + L-methionine  (cytoplasm)
   Genes: F385_RS06135

8. L-methionine-S-oxide reductase, reversible, EC 1.8.4.13, 1.8.4.14
   L-Methionine Sulfoxide + Reduced thioredoxin ⇌ Water + L-methionine + Oxidized thioredoxin  (cytoplasm)
   Genes: F385_RS02850

9. 5-MethyltetrahydrofolateL-homocysteine S-methyltransferase, EC 2.1.1.13
   5-Methyltetrahydrofolate + L-homocysteine ⇌ proton + L-methionine + 5,6,7,8-Tetrahydrofolate  (cytoplasm)
   Genes: F385_RS13500

10. cysteine synthase (Thiosulfate), EC 2.5.1.47
   O-Acetyl-L-serine + Reduced thioredoxin + thiosulfate(2-) ⇌ Acetate + L-cysteine + proton + Sulfite + Oxidized thioredoxin  (cytoplasm)
   Genes: F385_RS02115 or F385_RS02080

11. Cysteine Desulfhydrase, EC 4.4.1.1
   L-cysteine + Water → Hydrogen sulfide + Ammonium + Pyruvate  (cytoplasm)
   Genes: F385_RS01240

12. cysteine synthase, EC 2.5.1.47
   O-Acetyl-L-serine + Hydrogen sulfide → Acetate + L-cysteine + proton  (cytoplasm)
   Genes: F385_RS02080 or F385_RS02115 or F385_RS06405

13. O-Acetyl-L-homoserine succinate-lyase (adding cysteine), EC 2.5.1.48
   O-Acetyl-L-homoserine + L-cysteine → Acetate + L-cystathionine + proton  (cytoplasm)
   Genes: F385_RS09085 or F385_RS18740

14. cystathionine b-lyase, EC 4.4.1.8
   L-cystathionine + Water → L-homocysteine + Ammonium + Pyruvate  (cytoplasm)
   Genes: F385_RS01240 or F385_RS02985

15. Homocysteine Methyltransferase, EC 2.1.1.10
   L-homocysteine + S-Methyl-L-methionine → proton + 2 L-methionine  (cytoplasm)
   Genes: F385_RS06135

16. 5 methyltetrahydropteroyltriglutamate homocysteine S methyltransferase, EC 2.1.1.14
   5 Methyltetrahydropteroyltri L glutamate + L-homocysteine → L-methionine + Tetrahydropteroyltri L glutamate  (cytoplasm)
   Genes: F385_RS10335

17. O-succinylhomoserine lyase reversible, EC 4.2.99.9
   L-cysteine + O-Succinyl-L-homoserine ⇌ L-cystathionine + proton + Succinate  (cytoplasm)
   Genes: F385_RS18740 or F385_RS09085

18. O-succinylhomoserine lyase (elimination), reversible, EC 4.2.99.9
   Water + O-Succinyl-L-homoserine ⇌ 2-Oxobutanoate + proton + Ammonium + Succinate  (cytoplasm)
   Genes: F385_RS09085 or F385_RS18740

19. homoserine O-succinyltransferase, EC 2.3.1.46
   L-homoserine + Succinyl-CoA → Coenzyme A + O-Succinyl-L-homoserine  (cytoplasm)
   Genes: F385_RS13525

20. RE3009C
   Phosphoadenosine phosphosulfate + Reduced thioredoxin → 2 proton + adenosine 3,5-bismonophosphate(4-) + Sulfite + Oxidized thioredoxin  (cytoplasm)
   Genes: unknown gene and F385_RS02815

21. S-ribosylhomocysteine cleavage enzyme, EC 4.4.1.21
   S-Ribosyl-L-homocysteine → 4,5-dihydroxy-2,3-pentanedione + L-homocysteine  (cytoplasm)
   Genes: F385_RS02620

22. Serine acetyltransferase (EC 2.3.1.30)
   Acetyl-CoA + L-serine → O-Acetyl-L-serine + Coenzyme A  (cytoplasm)
   Genes: F385_RS09220

23. L-Serine Ammonia-Lyase Ec:4.3.1.17
   L-serine → Ammonium + Pyruvate  (cytoplasm)
   Genes: (F385_RS14295 or F385_RS13260) and (F385_RS13260 or F385_RS14295)

Genes: F385_RS10335, F385_RS01240, F385_RS02080, F385_RS02115, F385_RS06405, F385_RS02985, F385_RS12870, F385_RS12865, F385_RS06135, F385_RS13525, F385_RS15125, F385_RS09085, F385_RS18740, F385_RS02850, F385_RS13500, F385_RS02815, F385_RS02620, F385_RS09220, F385_RS12855, F385_RS14295, F385_RS13260